Lysine biosynthesis in Cryptobacterium sp. CAG:338
Subsystem of 1262868.0 (lanl/friendlyNets), a genome-scale metabolic model of Cryptobacterium sp. CAG:338. It holds 14 reactions and 8 genes.
The model file names no subsystems; reactions are grouped by the subsystem or pathway that their identifiers have in BiGG, VMH, KEGG or MetaCyc, so a group may be only a fragment of its pathway.

1. L-aspartate-4-semialdehyde hydro-lyase [adding pyruvate and cyclizing; (2S,4S)-4-hydroxy-2,3,4,5-tetrahydrodipicolinate-forming] (rxn40037_c0), EC 4.3.3.7
   Pyruvate + L-Aspartate4-semialdehyde <-> (2S,4S)-4-Hydroxy-2,3,4,5-tetrahydrodipicolinate + H2O + H+  (cytosol)
   Genes: CDD76406.1

2. 2,3,4,5-tetrahydrodipicolinate:NADP+ 4-oxidoreductase (rxn39452_c0)
   H2O + NADP + tetrahydrodipicolinate <-> NADPH + H+ + (2S,4S)-4-Hydroxy-2,3,4,5-tetrahydrodipicolinate  (cytosol)
   Genes: CDD76409.1

3. 2,3,4,5-tetrahydrodipicolinate:NAD+ 4-oxidoreductase (rxn39451_c0), EC 1.17.1.8
   H2O + NAD + tetrahydrodipicolinate <-> NADH + H+ + (2S,4S)-4-Hydroxy-2,3,4,5-tetrahydrodipicolinate  (cytosol)
   Genes: CDD76409.1

4. LL-2,6-Diaminoheptanedioate 2-epimerase (rxn01974_c0), EC 5.1.1.7
   LL-2,6-Diaminopimelate <-> meso-2,6-Diaminopimelate  (cytosol)
   Genes: CDD76349.1

5. UDP-N-acetylmuramoyl-L-alanyl-D-glutamate:(L)-meso-2,6-diaminoheptanedioate gamma-ligase (ADP-forming) (rxn02011_c0), EC 6.3.2.13
   UDP-N-acetylmuramoyl-L-alanyl-D-glutamate + ATP + meso-2,6-Diaminopimelate -> UDP-N-acetylmuramoyl-L-alanyl-D-gamma-glutamyl-meso-2-6-diaminopimelate + ADP + Phosphate + H+  (cytosol)
   Genes: CDD77873.1

6. UDP-N-acetylmuramoyl-L-alanyl-D-glutamyl-meso-2,6-diaminoheptanedioate:D-alanyl-D-alanine ligase(ADP-forming) (rxn03164_c0), EC 6.3.2.10, 6.3.2.15
   ATP + Ala-Ala + UDP-N-acetylmuramoyl-L-alanyl-D-gamma-glutamyl-meso-2-6-diaminopimelate -> ADP + Phosphate + H+ + UDP-N-acetylmuramoyl-L-alanyl-D-glutamyl-6-carboxy-L-lysyl-D-alanyl- D-alanine  (cytosol)
   Genes: CDD77871.1

7. meso-2,6-diaminoheptanedioate:NADP+ oxidoreductase (deaminating) (rxn01991_c0), EC 1.4.1.16
   H2O + NADP + meso-2,6-Diaminopimelate <-> L-2-Amino-6-oxopimelate + NADPH + NH3 + H+  (cytosol)
   Genes: CDD77608.1

8. rxn03012 (rxn03012_c0), EC 3.5.99.-
   L-2-Amino-6-oxopimelate -> H2O + H+ + tetrahydrodipicolinate  (cytosol)

9. 2,3,4,5-Tetrahydrodipicolinate:NADP+ oxidoreductase (rxn02929_c0), EC 1.3.1.26
   NADP + tetrahydrodipicolinate <-> NADPH + H+ + Dihydrodipicolinate  (cytosol)
   Genes: CDD76409.1

10. Acetyl-CoA:L-2,3,4,5-tetrahydrodipicolinate N2-acetyltransferase (rxn03030_c0), EC 2.3.1.89
   H2O + Acetyl-CoA + tetrahydrodipicolinate -> CoA + L-2-Acetamido-6-oxopimelate  (cytosol)

11. Acetyl-L,L-diaminopimelate aminotransferase (rxn03086_c0), EC 2.6.1.-
   L-2-Acetamido-6-oxopimelate + L-Glutamate -> N-acetyl-LL-2,6-diaminopimelate + 2-Oxoglutarate  (cytosol)

12. LL-2,6-diaminoheptanedioate:2-oxoglutarate aminotransferase (rxn07441_c0), EC 2.6.1.83
   2-Oxoglutarate + LL-2,6-Diaminopimelate -> tetrahydrodipicolinate + H2O + L-Glutamate + H+  (cytosol)
   Genes: CDD76166.1

13. N6-Acetyl-LL-2,6-diaminoheptanedioate amidohydrolase (rxn01972_c0), EC 3.5.1.47
   H2O + N-acetyl-LL-2,6-diaminopimelate -> Acetate + LL-2,6-Diaminopimelate  (cytosol)

14. meso-2,6-diaminoheptanedioate carboxy-lyase (L-lysine-forming) (rxn00313_c0), EC 4.1.1.20
   H+ + meso-2,6-Diaminopimelate -> L-Lysine + CO2  (cytosol)
   Genes: CDD78435.1

Genes: CDD76349.1, CDD77873.1, CDD77608.1, CDD78435.1, CDD76166.1, CDD77871.1, CDD76409.1, CDD76406.1